Lactobacillus salivarius strain L28 (Tjmoutinho/Lactobacillus): Geraniol degradation
Organism: Ligilactobacillus salivarius
5 reactions and 3 genes.
The model file names no subsystems; reactions are grouped by the subsystem or pathway that their identifiers have in BiGG, VMH, KEGG or MetaCyc, so a group may be only a fragment of its pathway.

reaction | equation | compartment | EC | gene rule | PMID
rxn07875_c: rxn07875 | H2O + NAD + Geranial <=> NADH + 2 H+ + Geranic acid | cytosol | 1.2.1.-, 1.2.1.86 | 1624__SBML_DOTRSBML_DOT__peg_._188 | -
rxn07879_c: 3-hydroxy-3-(4-methylpent-3-en-1-yl)glutaryl-CoA acetate-lyase (7-methyl-3-oxooct-6-enoyl-CoA-forming) | 3-Hydroxy-3-(4-methylpent-3-en-1-yl)glutaryl-CoA <=> Acetate + 7-Methyl-3-oxo-6-octenoyl-CoA | cytosol | 4.1.3.26, 4.1.3.4 | 1624__SBML_DOTRSBML_DOT__peg_._467 | -
rxn07876_c: rxn07876 | H2O + NAD + (R)-(+)-Citronellal <=> NADH + 2 H+ + Citronellate | cytosol | 1.2.1.- | 1624__SBML_DOTRSBML_DOT__peg_._188 | -
rxn07885_c: rxn07885 | H2O + NAD + (S)-(-)-Citronellal <=> NADH + 2 H+ + Citronellate | cytosol | 1.2.1.- | 1624__SBML_DOTRSBML_DOT__peg_._188 | -
rxn07883_c: 3-hydroxy-5-methylhex-4-enoyl-CoA:NAD+ oxidoreductase | NAD + 3-Hydroxy-5-methylhex-4-enoyl-CoA <=> NADH + H+ + 5-Methyl-3-oxo-4-hexenoyl-CoA | cytosol | 1.1.1.35 | 1624__SBML_DOTRSBML_DOT__peg_._1379 | -

Genes: 1624__SBML_DOTRSBML_DOT__peg_._188, 1624__SBML_DOTRSBML_DOT__peg_._467, 1624__SBML_DOTRSBML_DOT__peg_._1379